Metabolic pathways - Metarhizium robertsii (part 2 of 10)
KEGG pathway maj01100
Organism: Metarhizium robertsii (Eukaryotes > Fungi > Ascomycetes > Sordariomycetes)
Projected from a reference pathway through KEGG orthologs, so not all of it need apply to this organism.

[Pentose phosphate pathway (Pentose phosphate cycle) (module M00004, complete in this genome)]
10. alpha-D-Glucose 6-phosphate <=> beta-D-Glucose 6-phosphate (R02739, EC 5.1.3.15, 5.3.1.9). Catalysed by glucose-6-phosphate 1-epimerase: MAA_00552; glucose-6-phosphate isomerase: MAA_08217.

[Valine/isoleucine biosynthesis, pyruvate => valine / 2-oxobutanoate => isoleucine (module M00019, complete in this genome)]
1. Pyruvate <=> (S)-2-Acetolactate. (S)-2-Acetolactate + CO2 <=> 2 Pyruvate (R00226, EC 2.2.1.6). Catalysed by acetolactate synthase I/II/III large subunit: MAA_00302, MAA_04873; acetolactate synthase I/III small subunit: MAA_07650.
2. (S)-2-Acetolactate <=> 3-Hydroxy-3-methyl-2-oxobutanoic acid (R05071, EC 1.1.1.86). Catalysed by ketol-acid reductoisomerase: MAA_03009.
3. 3-Hydroxy-3-methyl-2-oxobutanoic acid => (R)-2,3-Dihydroxy-3-methylbutanoate. (R)-2,3-Dihydroxy-3-methylbutanoate + NADP+ <=> 3-Hydroxy-3-methyl-2-oxobutanoic acid + NADPH + H+ (R04440, EC 1.1.1.86). Catalysed by ketol-acid reductoisomerase: MAA_03009.
- Alternative to steps 2-3: (S)-2-Acetolactate => (R)-2,3-Dihydroxy-3-methylbutanoate. (R)-2,3-Dihydroxy-3-methylbutanoate + NADP+ <=> (S)-2-Acetolactate + NADPH + H+ (R04439, EC 1.1.1.86). Catalysed by ketol-acid reductoisomerase: MAA_03009.
4. (R)-2,3-Dihydroxy-3-methylbutanoate <=> 3-Methyl-2-oxobutanoic acid. (R)-2,3-Dihydroxy-3-methylbutanoate <=> 3-Methyl-2-oxobutanoic acid + H2O (R04441, EC 4.2.1.9). Catalysed by dihydroxy-acid dehydratase: MAA_02431, MAA_04754.
5. 3-Methyl-2-oxobutanoic acid <=> L-Valine. L-Valine + 2-Oxoglutarate <=> 3-Methyl-2-oxobutanoic acid + L-Glutamate (R01214, EC 2.6.1.42). Catalysed by branched-chain amino acid aminotransferase: MAA_01645, MAA_02100, MAA_07934, MAA_08066, MAA_10039.
6. New starting compound: 2-Oxobutanoate <=> (S)-2-Aceto-2-hydroxybutanoate. Pyruvate + 2-Oxobutanoate <=> (S)-2-Aceto-2-hydroxybutanoate + CO2 (R08648, EC 2.2.1.6). Catalysed by acetolactate synthase I/II/III large subunit: MAA_00302, MAA_04873; acetolactate synthase I/III small subunit: MAA_07650.
7. (S)-2-Aceto-2-hydroxybutanoate <=> (R)-3-Hydroxy-3-methyl-2-oxopentanoate (R05069, EC 1.1.1.86). Catalysed by ketol-acid reductoisomerase: MAA_03009.
8. (R)-3-Hydroxy-3-methyl-2-oxopentanoate => (R)-2,3-Dihydroxy-3-methylpentanoate. (R)-2,3-Dihydroxy-3-methylpentanoate + NADP+ <=> (R)-3-Hydroxy-3-methyl-2-oxopentanoate + NADPH + H+ (R05068, EC 1.1.1.86). Catalysed by ketol-acid reductoisomerase: MAA_03009.
9. (R)-2,3-Dihydroxy-3-methylpentanoate <=> (S)-3-Methyl-2-oxopentanoic acid. (R)-2,3-Dihydroxy-3-methylpentanoate <=> (S)-3-Methyl-2-oxopentanoic acid + H2O (R05070, EC 4.2.1.9). Catalysed by dihydroxy-acid dehydratase: MAA_02431, MAA_04754.
10. (S)-3-Methyl-2-oxopentanoic acid <=> L-Isoleucine. L-Isoleucine + 2-Oxoglutarate <=> (S)-3-Methyl-2-oxopentanoic acid + L-Glutamate (R02199, EC 2.6.1.42). Catalysed by branched-chain amino acid aminotransferase: MAA_01645, MAA_02100, MAA_07934, MAA_08066, MAA_10039.

[Histidine biosynthesis, PRPP => histidine (module M00026, complete in this genome)]
1. 5-Phospho-alpha-D-ribose 1-diphosphate <=> 1-(5-Phospho-D-ribosyl)-ATP. 1-(5-Phospho-D-ribosyl)-ATP + Diphosphate <=> ATP + 5-Phospho-alpha-D-ribose 1-diphosphate (R01071, EC 2.4.2.17). Catalysed by ATP phosphoribosyltransferase: MAA_00245.
2. 1-(5-Phospho-D-ribosyl)-ATP <=> Phosphoribosyl-AMP. 1-(5-Phospho-D-ribosyl)-ATP + H2O <=> Phosphoribosyl-AMP + Diphosphate (R04035, EC 3.6.1.31). Catalysed by phosphoribosyl-ATP pyrophosphohydrolase / phosphoribosyl-AMP cyclohydrolase / histidinol dehydrogenase: MAA_00713.
3. Phosphoribosyl-AMP <=> 5-(5-Phospho-D-ribosylaminoformimino)-1-(5-phosphoribosyl)-imidazole-4-carboxamide. Phosphoribosyl-AMP + H2O <=> 5-(5-Phospho-D-ribosylaminoformimino)-1-(5-phosphoribosyl)-imidazole-4-carboxamide (R04037, EC 3.5.4.19). Catalysed by phosphoribosyl-ATP pyrophosphohydrolase / phosphoribosyl-AMP cyclohydrolase / histidinol dehydrogenase: MAA_00713.
4. 5-(5-Phospho-D-ribosylaminoformimino)-1-(5-phosphoribosyl)-imidazole-4-carboxamide <=> N-(5'-Phospho-D-1'-ribulosylformimino)-5-amino-1-(5''-phospho-D-ribosyl)-4-imidazolecarboxamide (R04640, EC 5.3.1.16). Catalysed by phosphoribosylformimino-5-aminoimidazole carboxamide ribotide isomerase: MAA_05932.
5. N-(5'-Phospho-D-1'-ribulosylformimino)-5-amino-1-(5''-phospho-D-ribosyl)-4-imidazolecarboxamide <=> D-erythro-1-(Imidazol-4-yl)glycerol 3-phosphate. N-(5'-Phospho-D-1'-ribulosylformimino)-5-amino-1-(5''-phospho-D-ribosyl)-4-imidazolecarboxamide + L-Glutamine <=> D-erythro-1-(Imidazol-4-yl)glycerol 3-phosphate + 1-(5'-Phosphoribosyl)-5-amino-4-imidazolecarboxamide + L-Glutamate (R04558, EC 4.3.2.10). Catalysed by imidazole glycerol-phosphate synthase: MAA_03044.
6. D-erythro-1-(Imidazol-4-yl)glycerol 3-phosphate <=> 3-(Imidazol-4-yl)-2-oxopropyl phosphate. D-erythro-1-(Imidazol-4-yl)glycerol 3-phosphate <=> 3-(Imidazol-4-yl)-2-oxopropyl phosphate + H2O (R03457, EC 4.2.1.19). Catalysed by imidazoleglycerol-phosphate dehydratase: MAA_01548.
7. 3-(Imidazol-4-yl)-2-oxopropyl phosphate <=> L-Histidinol phosphate. L-Histidinol phosphate + 2-Oxoglutarate <=> 3-(Imidazol-4-yl)-2-oxopropyl phosphate + L-Glutamate (R03243, EC 2.6.1.9). Catalysed by histidinol-phosphate aminotransferase: MAA_01617, MAA_05088.
8. L-Histidinol phosphate <=> L-Histidinol. L-Histidinol phosphate + H2O <=> L-Histidinol + Orthophosphate (R03013, EC 3.1.3.15). Catalysed by histidinol-phosphatase (PHP family): MAA_04845.
9. L-Histidinol <=> L-Histidinal. L-Histidinol + NAD+ <=> L-Histidinal + NADH + H+ (R03012, EC 1.1.1.23). Catalysed by phosphoribosyl-ATP pyrophosphohydrolase / phosphoribosyl-AMP cyclohydrolase / histidinol dehydrogenase: MAA_00713.
10. L-Histidinal <=> L-Histidine. L-Histidinal + H2O + NAD+ <=> L-Histidine + NADH + H+ (R01163, EC 1.1.1.23). Catalysed by phosphoribosyl-ATP pyrophosphohydrolase / phosphoribosyl-AMP cyclohydrolase / histidinol dehydrogenase: MAA_00713.

[Lysine biosynthesis, AAA pathway, 2-oxoglutarate => 2-aminoadipate => lysine (module M00030, complete in this genome)]
1. 2-Oxoglutarate + Acetyl-CoA <=> (R)-2-Hydroxybutane-1,2,4-tricarboxylate. Acetyl-CoA + H2O + 2-Oxoglutarate <=> (R)-2-Hydroxybutane-1,2,4-tricarboxylate + CoA (R00271, EC 2.3.3.14). Catalysed by homocitrate synthase: MAA_04642, MAA_08803.
2. (R)-2-Hydroxybutane-1,2,4-tricarboxylate <=> (Z)-But-1-ene-1,2,4-tricarboxylate. (R)-2-Hydroxybutane-1,2,4-tricarboxylate <=> (Z)-But-1-ene-1,2,4-tricarboxylate + H2O (R03444, EC 4.2.1.-). Catalysed by homoaconitase: MAA_02899.
3. (Z)-But-1-ene-1,2,4-tricarboxylate <=> Homoisocitrate. Homoisocitrate <=> (Z)-But-1-ene-1,2,4-tricarboxylate + H2O (R04371, EC 4.2.1.36). Catalysed by homoaconitate hydratase: MAA_04686, MAA_09361.
4. Homoisocitrate <=> 2-Oxoadipate. Homoisocitrate + NAD+ <=> 2-Oxoadipate + CO2 + NADH + H+ (R01934, EC 1.1.1.87). Catalysed by homoisocitrate dehydrogenase: MAA_00573.
5. 2-Oxoadipate <=> L-2-Aminoadipate. L-2-Aminoadipate + 2-Oxoglutarate <=> 2-Oxoadipate + L-Glutamate (R01939, EC 2.6.1.39). Catalysed by aromatic amino acid aminotransferase I / 2-aminoadipate transaminase: MAA_00168.
6. L-2-Aminoadipate <=> L-2-Aminoadipate adenylate. L-2-Aminoadipate + ATP <=> L-2-Aminoadipate adenylate + Diphosphate (R03098, EC 1.2.1.95). Catalysed by L-2-aminoadipate reductase: MAA_03758.
7. L-2-Aminoadipate adenylate <=> alpha-Aminoadipoyl-S-acyl enzyme. L-2-Aminoadipate adenylate + Holo-Lys2 <=> alpha-Aminoadipoyl-S-acyl enzyme + AMP (R04863, EC 1.2.1.95). Catalysed by L-2-aminoadipate reductase: MAA_03758.
8. alpha-Aminoadipoyl-S-acyl enzyme <=> L-2-Aminoadipate 6-semialdehyde. alpha-Aminoadipoyl-S-acyl enzyme + NADPH + H+ <=> L-2-Aminoadipate 6-semialdehyde + Holo-Lys2 + NADP+ (R04390, EC 1.2.1.95). Catalysed by L-2-aminoadipate reductase: MAA_03758.
9. L-2-Aminoadipate 6-semialdehyde <=> N6-(L-1,3-Dicarboxypropyl)-L-lysine. N6-(L-1,3-Dicarboxypropyl)-L-lysine + NADP+ + H2O <=> L-Glutamate + L-2-Aminoadipate 6-semialdehyde + NADPH + H+ (R02315, EC 1.5.1.10). Catalysed by saccharopine dehydrogenase (NADP+, L-glutamate forming): MAA_08309.
10. N6-(L-1,3-Dicarboxypropyl)-L-lysine <=> L-Lysine. N6-(L-1,3-Dicarboxypropyl)-L-lysine + NAD+ + H2O <=> L-Lysine + 2-Oxoglutarate + NADH + H+ (R00715, EC 1.5.1.7). Catalysed by saccharopine dehydrogenase (NAD+, L-lysine forming): MAA_06003.

[De novo purine biosynthesis, PRPP + glutamine => IMP (module M00048, complete in this genome)]
1. 5-Phospho-alpha-D-ribose 1-diphosphate + L-Glutamine <=> 5-Phosphoribosylamine. 5-Phosphoribosylamine + Diphosphate + L-Glutamate <=> L-Glutamine + 5-Phospho-alpha-D-ribose 1-diphosphate + H2O (R01072, EC 2.4.2.14). Catalysed by amidophosphoribosyltransferase: MAA_08614.
2. 5-Phosphoribosylamine <=> 5'-Phosphoribosylglycinamide. ATP + 5-Phosphoribosylamine + Glycine <=> ADP + Orthophosphate + 5'-Phosphoribosylglycinamide (R04144, EC 6.3.4.13). Catalysed by phosphoribosylamine--glycine ligase / phosphoribosylformylglycinamidine cyclo-ligase: MAA_00557.
3. 5'-Phosphoribosylglycinamide <=> 5'-Phosphoribosyl-N-formylglycinamide. 10-Formyltetrahydrofolate + 5'-Phosphoribosylglycinamide <=> Tetrahydrofolate + 5'-Phosphoribosyl-N-formylglycinamide (R04325, EC 2.1.2.2). Catalysed by phosphoribosylglycinamide formyltransferase: MAA_06159.
4. 5'-Phosphoribosyl-N-formylglycinamide <=> 2-(Formamido)-N1-(5'-phosphoribosyl)acetamidine. ATP + 5'-Phosphoribosyl-N-formylglycinamide + L-Glutamine + H2O <=> ADP + Orthophosphate + 2-(Formamido)-N1-(5'-phosphoribosyl)acetamidine + L-Glutamate (R04463, EC 6.3.5.3). Catalysed by phosphoribosylformylglycinamidine synthase: MAA_05441.
5. 2-(Formamido)-N1-(5'-phosphoribosyl)acetamidine <=> Aminoimidazole ribotide. ATP + 2-(Formamido)-N1-(5'-phosphoribosyl)acetamidine <=> ADP + Orthophosphate + Aminoimidazole ribotide (R04208, EC 6.3.3.1). Catalysed by phosphoribosylamine--glycine ligase / phosphoribosylformylglycinamidine cyclo-ligase: MAA_00557.
6. Aminoimidazole ribotide <=> 5-Carboxyamino-1-(5-phospho-D-ribosyl)imidazole. Reaction R07404. No gene is listed for this step.
7. 5-Carboxyamino-1-(5-phospho-D-ribosyl)imidazole <=> 1-(5-Phospho-D-ribosyl)-5-amino-4-imidazolecarboxylate. Reaction R07405. No gene is listed for this step.
- Alternative to steps 6-7: Aminoimidazole ribotide <=> 1-(5-Phospho-D-ribosyl)-5-amino-4-imidazolecarboxylate. 1-(5-Phospho-D-ribosyl)-5-amino-4-imidazolecarboxylate <=> Aminoimidazole ribotide + CO2 (R04209, EC 4.1.1.21). Catalysed by phosphoribosylaminoimidazole carboxylase: MAA_01998.
8. 1-(5-Phospho-D-ribosyl)-5-amino-4-imidazolecarboxylate <=> 1-(5'-Phosphoribosyl)-5-amino-4-(N-succinocarboxamide)-imidazole. ATP + 1-(5-Phospho-D-ribosyl)-5-amino-4-imidazolecarboxylate + L-Aspartate <=> ADP + Orthophosphate + 1-(5'-Phosphoribosyl)-5-amino-4-(N-succinocarboxamide)-imidazole (R04591, EC 6.3.2.6). Catalysed by phosphoribosylaminoimidazole-succinocarboxamide synthase: MAA_09079.
9. 1-(5'-Phosphoribosyl)-5-amino-4-(N-succinocarboxamide)-imidazole <=> 1-(5'-Phosphoribosyl)-5-amino-4-imidazolecarboxamide. 1-(5'-Phosphoribosyl)-5-amino-4-(N-succinocarboxamide)-imidazole <=> Fumarate + 1-(5'-Phosphoribosyl)-5-amino-4-imidazolecarboxamide (R04559, EC 4.3.2.2). Catalysed by adenylosuccinate lyase: MAA_06767.
10. 1-(5'-Phosphoribosyl)-5-amino-4-imidazolecarboxamide <=> 1-(5'-Phosphoribosyl)-5-formamido-4-imidazolecarboxamide. 10-Formyltetrahydrofolate + 1-(5'-Phosphoribosyl)-5-amino-4-imidazolecarboxamide <=> Tetrahydrofolate + 1-(5'-Phosphoribosyl)-5-formamido-4-imidazolecarboxamide (R04560, EC 2.1.2.3). Catalysed by phosphoribosylaminoimidazolecarboxamide formyltransferase / IMP cyclohydrolase: MAA_04105.
11. 1-(5'-Phosphoribosyl)-5-formamido-4-imidazolecarboxamide <=> IMP. IMP + H2O <=> 1-(5'-Phosphoribosyl)-5-formamido-4-imidazolecarboxamide (R01127, EC 3.5.4.10). Catalysed by phosphoribosylaminoimidazolecarboxamide formyltransferase / IMP cyclohydrolase: MAA_04105.

[Glycolysis (Embden-Meyerhof pathway), glucose => pyruvate (module M00001, complete in this genome)]
1. alpha-D-Glucose <=> alpha-D-Glucose 6-phosphate. ATP + alpha-D-Glucose <=> ADP + alpha-D-Glucose 6-phosphate (R01786, EC 2.7.1.1). Catalysed by hexokinase: MAA_00809, MAA_02211, MAA_04209.
2. alpha-D-Glucose 6-phosphate <=> D-Fructose 6-phosphate. Reaction R13199 (MAA_08217), as in step 9 of module M00004.
3. D-Fructose 6-phosphate <=> D-Fructose 1,6-bisphosphate. ATP + D-Fructose 6-phosphate <=> ADP + D-Fructose 1,6-bisphosphate (R00756, EC 2.7.1.11). Catalysed by 6-phosphofructokinase 1: MAA_09075.
4. D-Fructose 1,6-bisphosphate <=> Glycerone phosphate + D-Glyceraldehyde 3-phosphate (R01068, EC 4.1.2.13). Catalysed by fructose-bisphosphate aldolase, class II: MAA_00279.
5. Glycerone phosphate <=> D-Glyceraldehyde 3-phosphate. D-Glyceraldehyde 3-phosphate <=> Glycerone phosphate (R01015, EC 5.3.1.1). Catalysed by triosephosphate isomerase (TIM): MAA_06051, MAA_10824.
6. D-Glyceraldehyde 3-phosphate <=> 3-Phospho-D-glyceroyl phosphate. D-Glyceraldehyde 3-phosphate + Orthophosphate + NAD+ <=> 3-Phospho-D-glyceroyl phosphate + NADH + H+ (R01061, EC 1.2.1.12). Catalysed by glyceraldehyde 3-phosphate dehydrogenase (phosphorylating): MAA_07675.
7. 3-Phospho-D-glyceroyl phosphate <=> 3-Phospho-D-glycerate. ATP + 3-Phospho-D-glycerate <=> ADP + 3-Phospho-D-glyceroyl phosphate (R01512, EC 2.7.2.3). Catalysed by phosphoglycerate kinase: MAA_08659.
8. 3-Phospho-D-glycerate <=> 2-Phospho-D-glycerate. 2-Phospho-D-glycerate <=> 3-Phospho-D-glycerate (R01518, EC 5.4.2.12). Catalysed by 2,3-bisphosphoglycerate-independent phosphoglycerate mutase: MAA_04672.
9. 2-Phospho-D-glycerate <=> Phosphoenolpyruvate. 2-Phospho-D-glycerate <=> Phosphoenolpyruvate + H2O (R00658, EC 4.2.1.11). Catalysed by enolase 1/2/3: MAA_00230.
10. Phosphoenolpyruvate <=> Pyruvate. ATP + Pyruvate <=> ADP + Phosphoenolpyruvate (R00200, EC 2.7.1.40). Catalysed by pyruvate kinase: MAA_06851.

[Leucine degradation, leucine => acetoacetate + acetyl-CoA (module M00036, complete in this genome)]
1. L-Leucine <=> 4-Methyl-2-oxopentanoate. L-Leucine + 2-Oxoglutarate <=> 4-Methyl-2-oxopentanoate + L-Glutamate (R01090, EC 2.6.1.42). Catalysed by branched-chain amino acid aminotransferase: MAA_01645, MAA_02100, MAA_07934, MAA_08066, MAA_10039.
2. 4-Methyl-2-oxopentanoate + Enzyme N6-(lipoyl)lysine => [Dihydrolipoyllysine-residue (2-methylpropanoyl)transferase] S-(3-methylbutanoyl)dihydrolipoyllysine. 4-Methyl-2-oxopentanoate + Thiamin diphosphate <=> 3-Methyl-1-hydroxybutyl-ThPP + CO2 (R07601, EC 1.2.4.4). Catalysed by 2-oxoisovalerate dehydrogenase E1 component subunit alpha: MAA_01990; 2-oxoisovalerate dehydrogenase E1 component subunit beta: MAA_02197. Then: 3-Methyl-1-hydroxybutyl-ThPP + Enzyme N6-(lipoyl)lysine <=> [Dihydrolipoyllysine-residue (2-methylpropanoyl)transferase] S-(3-methylbutanoyl)dihydrolipoyllysine + Thiamin diphosphate (R07602, EC 1.2.4.4). Catalysed by 2-oxoisovalerate dehydrogenase E1 component subunit alpha: MAA_01990; 2-oxoisovalerate dehydrogenase E1 component subunit beta: MAA_02197.
3. [Dihydrolipoyllysine-residue (2-methylpropanoyl)transferase] S-(3-methylbutanoyl)dihydrolipoyllysine <=> 3-Methylbutanoyl-CoA + Enzyme N6-(dihydrolipoyl)lysine. 3-Methylbutanoyl-CoA + Enzyme N6-(dihydrolipoyl)lysine <=> CoA + [Dihydrolipoyllysine-residue (2-methylpropanoyl)transferase] S-(3-methylbutanoyl)dihydrolipoyllysine (R04097, EC 2.3.1.168). Catalysed by 2-oxoisovalerate dehydrogenase E2 component (dihydrolipoyl transacylase): MAA_04069.
4. Enzyme N6-(dihydrolipoyl)lysine <=> Enzyme N6-(lipoyl)lysine. Reaction R07618 (MAA_04490), as in step 6 of module M00009.
5. From the product of step 3: 3-Methylbutanoyl-CoA <=> 3-Methylcrotonyl-CoA. 3-Methylbutanoyl-CoA + FAD <=> 3-Methylcrotonyl-CoA + FADH2 (R04095, EC 1.3.8.4, 1.3.8.7). Catalysed by acyl-CoA dehydrogenase: MAA_01490, MAA_02332, MAA_06704; isovaleryl-CoA dehydrogenase: MAA_07407.
6. 3-Methylcrotonyl-CoA <=> 3-Methylglutaconyl-CoA. ATP + 3-Methylcrotonyl-CoA + HCO3- <=> ADP + Orthophosphate + 3-Methylglutaconyl-CoA (R04138, EC 6.4.1.4). Catalysed by 3-methylcrotonyl-CoA carboxylase alpha subunit: MAA_00853; 3-methylcrotonyl-CoA carboxylase beta subunit: MAA_07406.
7. 3-Methylglutaconyl-CoA <=> (S)-3-Hydroxy-3-methylglutaryl-CoA. (S)-3-Hydroxy-3-methylglutaryl-CoA <=> 3-Methylglutaconyl-CoA + H2O (R02085, EC 4.2.1.18). Catalysed by methylglutaconyl-CoA hydratase: MAA_04641.
8. (S)-3-Hydroxy-3-methylglutaryl-CoA <=> Acetoacetate. (S)-3-Hydroxy-3-methylglutaryl-CoA <=> Acetyl-CoA + Acetoacetate (R01360, EC 4.1.3.4). Catalysed by hydroxymethylglutaryl-CoA lyase: MAA_01661, MAA_01861.

[Methionine biosynthesis, aspartate => homoserine => methionine (module M00017, complete in this genome)]
1. L-Aspartate <=> 4-Phospho-L-aspartate. ATP + L-Aspartate <=> ADP + 4-Phospho-L-aspartate (R00480, EC 2.7.2.4). Catalysed by aspartate kinase: MAA_06807.
2. 4-Phospho-L-aspartate <=> L-Aspartate 4-semialdehyde. L-Aspartate 4-semialdehyde + Orthophosphate + NADP+ <=> 4-Phospho-L-aspartate + NADPH + H+ (R02291, EC 1.2.1.11). Catalysed by aspartate-semialdehyde dehydrogenase: MAA_07395.
3. L-Aspartate 4-semialdehyde <=> L-Homoserine. L-Homoserine + NAD+ <=> L-Aspartate 4-semialdehyde + NADH + H+ (R01773, EC 1.1.1.3). Catalysed by homoserine dehydrogenase: MAA_02046. Alternatively: L-Homoserine + NADP+ <=> L-Aspartate 4-semialdehyde + NADPH + H+ (R01775, EC 1.1.1.3). Catalysed by homoserine dehydrogenase: MAA_02046.
4. L-Homoserine <=> O-Succinyl-L-homoserine. Succinyl-CoA + L-Homoserine <=> CoA + O-Succinyl-L-homoserine (R01777, EC 2.3.1.46). Catalysed by homoserine O-acetyltransferase/O-succinyltransferase: MAA_04828.
5. O-Succinyl-L-homoserine <=> L-Cystathionine. O-Succinyl-L-homoserine + L-Cysteine <=> L-Cystathionine + Succinate (R03260, EC 2.5.1.48). Catalysed by cystathionine gamma-synthase: MAA_01033, MAA_04478, MAA_04959, MAA_05624.
6. From the product of step 3: L-Homoserine <=> O-Phospho-L-homoserine. ATP + L-Homoserine <=> ADP + O-Phospho-L-homoserine (R01771, EC 2.7.1.39). Catalysed by homoserine kinase: MAA_03125.
7. O-Phospho-L-homoserine <=> L-Cystathionine. Reaction R13363. No gene is listed for this step.
8. L-Cystathionine <=> L-Homocysteine. L-Cystathionine + H2O <=> L-Homocysteine + Ammonia + Pyruvate (R01286, EC 4.4.1.13). Catalysed by cysteine-S-conjugate beta-lyase: MAA_01084.
9. L-Homocysteine <=> L-Methionine. 5-Methyltetrahydropteroyltri-L-glutamate + L-Homocysteine <=> Tetrahydropteroyltri-L-glutamate + L-Methionine (R04405, EC 2.1.1.14). Catalysed by 5-methyltetrahydropteroyltriglutamate--homocysteine methyltransferase: MAA_02825.

[Deoxyribonucleotide biosynthesis, ADP/GDP/CDP/UDP => dATP/dGTP/dCTP/dUTP (module M00053, complete in this genome)]
1. ADP <=> dADP. dADP + Thioredoxin disulfide + H2O <=> Thioredoxin + ADP (R02017, EC 1.17.4.1). Catalysed by ribonucleoside-diphosphate reductase subunit M1: MAA_08816; ribonucleoside-diphosphate reductase subunit M2: MAA_03602.
2. dADP <=> dATP. ATP + dADP <=> ADP + dATP (R01137, EC 2.7.4.6). Catalysed by nucleoside-diphosphate kinase: MAA_06230.
3. New starting compound: GDP <=> dGDP. dGDP + Thioredoxin disulfide + H2O <=> GDP + Thioredoxin (R02019, EC 1.17.4.1). Catalysed by ribonucleoside-diphosphate reductase subunit M1: MAA_08816; ribonucleoside-diphosphate reductase subunit M2: MAA_03602.
4. dGDP <=> dGTP. ATP + dGDP <=> ADP + dGTP (R01857, EC 2.7.4.6). Catalysed by nucleoside-diphosphate kinase: MAA_06230.
5. New starting compound: CDP <=> dCDP. dCDP + Thioredoxin disulfide + H2O <=> Thioredoxin + CDP (R02024, EC 1.17.4.1). Catalysed by ribonucleoside-diphosphate reductase subunit M1: MAA_08816; ribonucleoside-diphosphate reductase subunit M2: MAA_03602.
6. dCDP <=> dCTP. ATP + dCDP <=> ADP + dCTP (R02326, EC 2.7.4.6). Catalysed by nucleoside-diphosphate kinase: MAA_06230.
7. New starting compound: UDP <=> dUDP. dUDP + Thioredoxin disulfide + H2O <=> Thioredoxin + UDP (R02018, EC 1.17.4.1). Catalysed by ribonucleoside-diphosphate reductase subunit M1: MAA_08816; ribonucleoside-diphosphate reductase subunit M2: MAA_03602.
8. dUDP <=> dUTP. ATP + dUDP <=> ADP + dUTP (R02331, EC 2.7.4.6). Catalysed by nucleoside-diphosphate kinase: MAA_06230.

[Methionine salvage pathway (module M00034, complete in this genome)]
1. L-Methionine <=> S-Adenosyl-L-methionine. Orthophosphate + Diphosphate + S-Adenosyl-L-methionine <=> ATP + L-Methionine + H2O (R00177, EC 2.5.1.6). Catalysed by S-adenosylmethionine synthetase: MAA_04279.
2. S-Adenosyl-L-methionine <=> S-Adenosylmethioninamine. S-Adenosyl-L-methionine + H+ <=> S-Adenosylmethioninamine + CO2 (R00178, EC 4.1.1.50). Catalysed by S-adenosylmethionine decarboxylase: MAA_09621.
3. S-Adenosylmethioninamine <=> 5'-Methylthioadenosine. S-Adenosylmethioninamine + Putrescine <=> 5'-Methylthioadenosine + Spermidine (R01920, EC 2.5.1.16). Catalysed by spermidine synthase: MAA_05604.
4. 5'-Methylthioadenosine <=> 5-Methylthio-D-ribose. Reaction R01401. No gene is listed for this step.
5. 5-Methylthio-D-ribose <=> S-Methyl-5-thio-D-ribose 1-phosphate. Reaction R04143. No gene is listed for this step.
- Alternative to steps 4-5: 5'-Methylthioadenosine <=> S-Methyl-5-thio-D-ribose 1-phosphate. 5'-Methylthioadenosine + Orthophosphate <=> Adenine + S-Methyl-5-thio-D-ribose 1-phosphate (R01402, EC 2.4.2.28). Catalysed by 5'-methylthioadenosine phosphorylase: MAA_02256.
6. S-Methyl-5-thio-D-ribose 1-phosphate <=> S-Methyl-5-thio-D-ribulose 1-phosphate (R04420, EC 5.3.1.23). Catalysed by methylthioribose-1-phosphate isomerase: MAA_01189.
7. S-Methyl-5-thio-D-ribulose 1-phosphate <=> 2,3-Diketo-5-methylthiopentyl-1-phosphate. S-Methyl-5-thio-D-ribulose 1-phosphate <=> 2,3-Diketo-5-methylthiopentyl-1-phosphate + H2O (R07392, EC 4.2.1.109). Catalysed by methylthioribulose-1-phosphate dehydratase: MAA_04215.
8. 2,3-Diketo-5-methylthiopentyl-1-phosphate <=> 2-Hydroxy-3-keto-5-methylthiopentenyl-1-phosphate. Reaction R07393. No gene is listed for this step.
9. 2-Hydroxy-3-keto-5-methylthiopentenyl-1-phosphate <=> 1,2-Dihydroxy-5-(methylthio)pent-1-en-3-one. Reaction R07394. No gene is listed for this step.
- Alternative to steps 8-9: 2,3-Diketo-5-methylthiopentyl-1-phosphate <=> 1,2-Dihydroxy-5-(methylthio)pent-1-en-3-one. 2,3-Diketo-5-methylthiopentyl-1-phosphate + H2O <=> 1,2-Dihydroxy-5-(methylthio)pent-1-en-3-one + Orthophosphate (R07395, EC 3.1.3.77). Catalysed by enolase-phosphatase E1: MAA_00599.
10. 1,2-Dihydroxy-5-(methylthio)pent-1-en-3-one <=> 4-Methylthio-2-oxobutanoic acid. 1,2-Dihydroxy-5-(methylthio)pent-1-en-3-one + Oxygen <=> 4-Methylthio-2-oxobutanoic acid + Formate (R07364, EC 1.13.11.54). Catalysed by 1,2-dihydroxy-3-keto-5-methylthiopentene dioxygenase: MAA_03647.
11. 4-Methylthio-2-oxobutanoic acid => L-Methionine. Reaction R07396 or R12507. No gene is listed for this step.

[Gluconeogenesis, oxaloacetate => fructose-6P (module M00003, complete in this genome)]
1. Oxaloacetate <=> Phosphoenolpyruvate. ATP + Oxaloacetate <=> ADP + Phosphoenolpyruvate + CO2 (R00341, EC 4.1.1.49). Catalysed by phosphoenolpyruvate carboxykinase (ATP): MAA_02289.
2. Phosphoenolpyruvate <=> 2-Phospho-D-glycerate. Reaction R00658 (MAA_00230), as in step 9 of module M00001.
3. 2-Phospho-D-glycerate <=> 3-Phospho-D-glycerate. Reaction R01518 (MAA_04672), as in step 8 of module M00001.
4. 3-Phospho-D-glycerate <=> 3-Phospho-D-glyceroyl phosphate. Reaction R01512 (MAA_08659), as in step 7 of module M00001.
5. 3-Phospho-D-glyceroyl phosphate <=> D-Glyceraldehyde 3-phosphate. Reaction R01061 (MAA_07675), as in step 6 of module M00001.
6. D-Glyceraldehyde 3-phosphate <=> Glycerone phosphate. Reaction R01015 (MAA_06051, MAA_10824), as in step 5 of module M00001.
7. Glycerone phosphate + D-Glyceraldehyde 3-phosphate <=> D-Fructose 1,6-bisphosphate. Reaction R01068 (MAA_00279), as in step 4 of module M00001.
8. D-Fructose 1,6-bisphosphate <=> D-Fructose 6-phosphate. D-Fructose 1,6-bisphosphate + H2O <=> D-Fructose 6-phosphate + Orthophosphate (R00762, EC 3.1.3.11). Catalysed by fructose-1,6-bisphosphatase I: MAA_02043.

[Heme biosynthesis, animals and fungi, glycine => heme (module M00868, complete in this genome)]
1. Glycine <=> 5-Aminolevulinate. Succinyl-CoA + Glycine <=> 5-Aminolevulinate + CoA + CO2 (R00830, EC 2.3.1.37). Catalysed by 5-aminolevulinate synthase: MAA_05937.
2. 5-Aminolevulinate <=> Porphobilinogen. 2 5-Aminolevulinate <=> Porphobilinogen + 2 H2O (R00036, EC 4.2.1.24). Catalysed by porphobilinogen synthase: MAA_02933.
3. Porphobilinogen <=> Hydroxymethylbilane. 4 Porphobilinogen + H2O <=> Hydroxymethylbilane + 4 Ammonia (R00084, EC 2.5.1.61). Catalysed by hydroxymethylbilane synthase: MAA_01321.
4. Hydroxymethylbilane <=> Uroporphyrinogen III. Hydroxymethylbilane <=> Uroporphyrinogen III + H2O (R03165, EC 4.2.1.75). Catalysed by uroporphyrinogen-III synthase: MAA_04501.
5. Uroporphyrinogen III <=> Coproporphyrinogen III. Uroporphyrinogen III <=> Coproporphyrinogen III + 4 CO2 (R03197, EC 4.1.1.37). Catalysed by uroporphyrinogen decarboxylase: MAA_00242.
6. Coproporphyrinogen III <=> Protoporphyrinogen IX. Coproporphyrinogen III + Oxygen <=> Protoporphyrinogen IX + 2 CO2 + 2 H2O (R03220, EC 1.3.3.3). Catalysed by coproporphyrinogen III oxidase: MAA_02675.
7. Protoporphyrinogen IX <=> Protoporphyrin. Protoporphyrinogen IX + 3 Oxygen <=> Protoporphyrin + 3 Hydrogen peroxide (R03222, EC 1.3.3.4). Catalysed by protoporphyrinogen/coproporphyrinogen III oxidase: MAA_00165.
8. Protoporphyrin <=> Heme. Protoporphyrin + Fe2+ <=> Heme + 2 H+ (R00310, EC 4.98.1.1). Catalysed by protoporphyrin/coproporphyrin ferrochelatase: MAA_01144.

[Shikimate pathway, phosphoenolpyruvate + erythrose-4P => chorismate (module M00022, complete in this genome)]
1. Phosphoenolpyruvate + D-Erythrose 4-phosphate <=> 2-Dehydro-3-deoxy-D-arabino-heptonate 7-phosphate. Phosphoenolpyruvate + D-Erythrose 4-phosphate + H2O <=> 2-Dehydro-3-deoxy-D-arabino-heptonate 7-phosphate + Orthophosphate (R01826, EC 2.5.1.54). Catalysed by 3-deoxy-7-phosphoheptulonate synthase: MAA_00553, MAA_02348, MAA_04228.
2. 2-Dehydro-3-deoxy-D-arabino-heptonate 7-phosphate <=> 3-Dehydroquinate. 2-Dehydro-3-deoxy-D-arabino-heptonate 7-phosphate <=> 3-Dehydroquinate + Orthophosphate (R03083, EC 4.2.3.4). Catalysed by pentafunctional AROM polypeptide: MAA_05292.
3. 3-Dehydroquinate <=> 3-Dehydroshikimate. 3-Dehydroquinate <=> 3-Dehydroshikimate + H2O (R03084, EC 4.2.1.10). Catalysed by 3-dehydroquinate dehydratase I: MAA_08264; 3-dehydroquinate dehydratase II: MAA_07941; pentafunctional AROM polypeptide: MAA_05292.
4. 3-Dehydroshikimate <=> Shikimate. Shikimate + NADP+ <=> 3-Dehydroshikimate + NADPH + H+ (R02413, EC 1.1.1.25). Catalysed by pentafunctional AROM polypeptide: MAA_05292.
5. Shikimate <=> Shikimate 3-phosphate. ATP + Shikimate <=> ADP + Shikimate 3-phosphate (R02412, EC 2.7.1.71). Catalysed by pentafunctional AROM polypeptide: MAA_05292.
6. Shikimate 3-phosphate <=> 5-O-(1-Carboxyvinyl)-3-phosphoshikimate. Phosphoenolpyruvate + Shikimate 3-phosphate <=> Orthophosphate + 5-O-(1-Carboxyvinyl)-3-phosphoshikimate (R03460, EC 2.5.1.19). Catalysed by pentafunctional AROM polypeptide: MAA_05292.
7. 5-O-(1-Carboxyvinyl)-3-phosphoshikimate <=> Chorismate. 5-O-(1-Carboxyvinyl)-3-phosphoshikimate <=> Chorismate + Orthophosphate (R01714, EC 4.2.3.5). Catalysed by chorismate synthase: MAA_03485, MAA_08601.

[Ubiquinone biosynthesis, eukaryotes, 4-hydroxybenzoate + polyprenyl-PP => ubiquinone (module M00128, complete in this genome)]
1. 4-Hydroxybenzoate + all-trans-Polyprenyl diphosphate <=> 4-Hydroxy-3-polyprenylbenzoate. all-trans-Polyprenyl diphosphate + 4-Hydroxybenzoate <=> 4-Hydroxy-3-polyprenylbenzoate + Diphosphate (R05000, EC 2.5.1.39). Catalysed by 4-hydroxybenzoate polyprenyltransferase: MAA_02682.
2. 4-Hydroxy-3-polyprenylbenzoate <=> 3,4-Dihydroxy-5-polyprenylbenzoate. 4-Hydroxy-3-polyprenylbenzoate + 2 Reduced [2Fe-2S] ferredoxin + Oxygen + 2 H+ <=> 3,4-Dihydroxy-5-polyprenylbenzoate + 2 Oxidized [2Fe-2S] ferredoxin + H2O (R08770, EC 1.14.15.45). Catalysed by 4-hydroxy-3-polyprenylbenzoate 5-hydroxylase / 2-methoxy-6-polyprenylphenol 4-hydroxylase: MAA_04321.
3. 3,4-Dihydroxy-5-polyprenylbenzoate <=> 3-Methoxy-4-hydroxy-5-polyprenylbenzoate. 3,4-Dihydroxy-5-polyprenylbenzoate + S-Adenosyl-L-methionine <=> 3-Methoxy-4-hydroxy-5-polyprenylbenzoate + S-Adenosyl-L-homocysteine (R08771, EC 2.1.1.114). Catalysed by polyprenyldihydroxybenzoate methyltransferase / 3-demethylubiquinol 3-O-methyltransferase: MAA_02253.
4. 3-Methoxy-4-hydroxy-5-polyprenylbenzoate <=> 2-Polyprenyl-6-methoxyphenol. 3-Methoxy-4-hydroxy-5-polyprenylbenzoate <=> 2-Polyprenyl-6-methoxyphenol + CO2 (R08772, EC 4.1.1.130). Catalysed by 4-hydroxy-3-methoxy-5-polyprenylbenzoate decarboxylase: MAA_03747.
5. 2-Polyprenyl-6-methoxyphenol <=> 2-Methoxy-6-all-trans-polyprenyl-1,4-benzoquinol. 2-Polyprenyl-6-methoxyphenol + 2 Reduced [2Fe-2S] ferredoxin + Oxygen + 2 H+ <=> 2-Methoxy-6-all-trans-polyprenyl-1,4-benzoquinol + 2 Oxidized [2Fe-2S] ferredoxin + H2O (R13426, EC 1.14.15.46). Catalysed by 4-hydroxy-3-polyprenylbenzoate 5-hydroxylase / 2-methoxy-6-polyprenylphenol 4-hydroxylase: MAA_04321.
6. 2-Methoxy-6-all-trans-polyprenyl-1,4-benzoquinol <=> 5-Methoxy-2-methyl-3-(all-trans-polyprenyl)benzene-1,4-diol. S-Adenosyl-L-methionine + 2-Methoxy-6-all-trans-polyprenyl-1,4-benzoquinol <=> S-Adenosyl-L-homocysteine + 5-Methoxy-2-methyl-3-(all-trans-polyprenyl)benzene-1,4-diol (R09737, EC 2.1.1.201). Catalysed by 2-methoxy-6-polyprenyl-1,4-benzoquinol methylase: MAA_01989.
7. 5-Methoxy-2-methyl-3-(all-trans-polyprenyl)benzene-1,4-diol => 2-Polyprenyl-3-methyl-6-methoxy-1,4-benzoquinone. Reaction R13456. No gene is listed for this step.
8. 2-Polyprenyl-3-methyl-6-methoxy-1,4-benzoquinone <=> 2-Polyprenyl-3-methyl-5-hydroxy-6-methoxy-1,4-benzoquinone. 2-Polyprenyl-3-methyl-6-methoxy-1,4-benzoquinone + NADH + Oxygen <=> 2-Polyprenyl-3-methyl-5-hydroxy-6-methoxy-1,4-benzoquinone + NAD+ + H2O (R13408, EC 1.14.13.253). Catalysed by 3-demethoxyubiquinone 3-hydroxylase (NADH): MAA_05582.
9. 2-Polyprenyl-3-methyl-5-hydroxy-6-methoxy-1,4-benzoquinone <=> Ubiquinone. 2-Polyprenyl-3-methyl-5-hydroxy-6-methoxy-1,4-benzoquinone + S-Adenosyl-L-methionine <=> Ubiquinone + S-Adenosyl-L-homocysteine (R08781, EC 2.1.1.64). Catalysed by polyprenyldihydroxybenzoate methyltransferase / 3-demethylubiquinol 3-O-methyltransferase: MAA_02253.
